F_prausnitzii_A2165 (cumbof/muODE): CMP phosphorylation
Organism: an organism or community that the file does not name
15 reactions and 2 genes.

1. ATP:2'-deoxy-5-hydroxymethylcytidine-5'-diphosphate phosphotransferase (rxn00107_c0), EC 2.7.4.6
   ATP + 2'-Deoxy-5-hydroxymethylcytidine-5'-diphosphate <=> ADP + 2'-Deoxy-5-hydroxymethylcytidine-5'-triphosphate  (cytosol)
   Genes: CP022479_1_2035

2. ATP:UDP phosphotransferase (rxn00117_c0), EC 2.7.4.6
   ATP + UDP <=> ADP + UTP  (cytosol)
   Genes: CP022479_1_2035

3. ATP:UMP phosphotransferase (rxn00119_c0), EC 2.7.4.22, 2.7.4.14
   H+ + ATP + UMP <=> ADP + UDP  (cytosol)
   Genes: CP022479_1_521

4. ATP:GDP phosphotransferase (rxn00237_c0), EC 2.7.4.6
   ATP + GDP <=> ADP + GTP  (cytosol)
   Genes: CP022479_1_2035

5. ATP:nucleoside-diphosphate phosphotransferase (rxn00238_c0), EC 2.7.4.6
   ATP + NDP <=> ADP + NTP  (cytosol)
   Genes: CP022479_1_2035

6. ATP:CMP phosphotransferase (rxn00364_c0), EC 2.7.4.22, 2.7.4.14
   H+ + ATP + CMP => ADP + CDP  (cytosol)
   Genes: CP022479_1_521

7. ATP:CDP phosphotransferase (rxn00409_c0), EC 2.7.4.6
   ATP + CDP <=> ADP + CTP  (cytosol)
   Genes: CP022479_1_2035

8. ATP:IDP phosphotransferase (rxn00515_c0), EC 2.7.4.6
   ATP + IDP <=> ADP + ITP  (cytosol)
   Genes: CP022479_1_2035

9. ATP:dADP phosphotransferase (rxn00839_c0), EC 2.7.4.6
   ATP + dADP <=> ADP + dATP  (cytosol)
   Genes: CP022479_1_2035

10. ATP:dCMP phosphotransferase (rxn01219_c0), EC 2.7.4.22, 2.7.4.14
   H+ + ATP + dCMP <=> ADP + dCDP  (cytosol)
   Genes: CP022479_1_521

11. ATP:dCDP phosphotransferase (rxn01673_c0), EC 2.7.4.6
   ATP + dCDP <=> ADP + dCTP  (cytosol)
   Genes: CP022479_1_2035

12. ATP:dGDP phosphotransferase (rxn01353_c0), EC 2.7.4.6
   ATP + dGDP <=> ADP + dGTP  (cytosol)
   Genes: CP022479_1_2035

13. ATP:dTDP phosphotransferase (rxn01512_c0), EC 2.7.4.6
   ATP + dTDP <=> ADP + TTP  (cytosol)
   Genes: CP022479_1_2035

14. ATP:dUDP phosphotransferase (rxn01678_c0), EC 2.7.4.6
   ATP + dUDP <=> ADP + dUTP  (cytosol)
   Genes: CP022479_1_2035

15. ATP:dIDP phosphotransferase (rxn02517_c0), EC 2.7.4.6
   ATP + dIDP <=> ADP + dITP  (cytosol)
   Genes: CP022479_1_2035